Model Exported from COBRA Toolbox (emilpaulitz/PCM): MetaCyc:UDP-N-acetyl-D-glucosamine biosynthesis II
Organism: an organism or community that the file does not name
4 reactions and 7 genes.

reaction | equation | compartment | EC | gene rule | PMID
R08193: N-acetyl-D-glucosamine 1-phosphate 1,6-phosphomutase | N-Acetyl-D-glucosamine 6-phosphate <=> N-Acetyl-alpha-D-glucosamine 1-phosphate | chloroplast | 5.4.2.3 | Potri.001G146900 | -
R00416: UTP:N-acetyl-alpha-D-glucosamine-1-phosphate uridylyltransferase | Uridine triphosphate + H+, proton + N-Acetyl-alpha-D-glucosamine 1-phosphate => Diphosphate, Pyrophosphate + UDP-N-acetyl-alpha-D-glucosamine | chloroplast | 2.7.7.23 | Potri.001G159700 or Potri.003G074700 or Potri.002G077400 or Potri.005G183200 | -
R00768: L-glutamine:D-fructose-6-phosphate isomerase (deaminating); | Glutamine + D-Fructose 6-phosphate <=> Glutamate + H+, proton + D-Glucosamine 6-phosphate | chloroplast | 2.6.1.16 | Potri.019G054500 | -
R00299: ATP:D-glucose 6-phosphotransferase | Adenosine 5-triphosphate + Glucose + H+, proton => Adenosine 5-diphosphate + D-Glucose 6-phosphate | chloroplast | 2.7.1.1, 2.7.1.2 | TAV2_LOCUS1210 | -

Genes: TAV2_LOCUS1210, Potri.001G146900, Potri.019G054500, Potri.001G159700, Potri.003G074700, Potri.002G077400, Potri.005G183200